Path2Models BMID000000141572: Retinol metabolism
Organism: Parvularcula bermudensis (strain ATCC BAA-594 / HTCC2503 / KCTC 12087)
3 reactions and 4 genes.
The model assigns no subsystems; reactions are grouped by the KEGG pathway of their KEGG reaction, so a group may be only a fragment of its pathway. Arrows are two-way because the pipeline did not curate directions.

1. retinol:NAD+ oxidoreductase (MNXR4592_i), EC 1.1.1.1, 1.1.1.105
   H(+) + NADH(2-) + retinal <-> all-trans-retinol + NAD(+)  (intracellular)
   Genes: PB2503_03837

2. retinol: NADP+ oxidoreductase (MNXR4593_i), EC 1.1.1.-, 1.1.1.105, 1.1.1.300
   H(+) + retinal + NADPH <-> all-trans-retinol + NADP(+)  (intracellular)
   Genes: PB2503_03837

3. retinyl-palmitate palmitohydrolase (MNXR6164_i), EC 3.1.1.-, 3.1.1.1, 3.1.1.13, 3.1.1.21, 3.1.1.3, 3.1.1.64
   H2O + all-trans-retinyl palmitate <-> H(+) + palmitate + all-trans-retinol  (intracellular)
   Genes: MetaCyc_GI0G_678_MONOMER or MetaCyc_GI0G_1209_MONOMER or MetaCyc_GI0G_2455_MONOMER

Genes: PB2503_03837, MetaCyc_GI0G_678_MONOMER, MetaCyc_GI0G_1209_MONOMER, MetaCyc_GI0G_2455_MONOMER